One subsystem of TRUNC_050 (petemeng/metagenomics-best-practices), a genome-scale metabolic model of an organism or community that the file does not name: 18 reactions and 4 genes.

1. (R)-2,3-Dihydroxy-3-methylbutanoate:NADP+ oxidoreductase (isomerizing), EC 1.1.1.86
   NADP + (2R)-2,3-dihydroxy-3-methylbutanoate <=> H+ + NADPH + (2S)-2-hydroxy-2-methyl-3-oxobutanoate  (cytosol)
   Genes: TRUNC_050__k141_10972_22

2. (S)-2-Acetolactate pyruvate-lyase (carboxylating), EC 2.2.1.6
   TPP + (2S)-2-hydroxy-2-methyl-3-oxobutanoate <=> Pyruvate + 2-Hydroxyethyl-ThPP  (cytosol)
   Genes: TRUNC_050__k141_10972_20 and TRUNC_050__k141_10972_21

3. pyruvate:pyruvate acetaldehydetransferase (decarboxylating), EC 2.2.1.6
   2 Pyruvate + H+ => CO2 + ALCTT  (cytosol)
   Genes: TRUNC_050__k141_10972_20 and TRUNC_050__k141_10972_21

4. 2-Acetolactate pyruvate-lyase (carboxylating), EC 2.2.1.6
   ALCTT + TPP <=> Pyruvate + 2-Hydroxyethyl-ThPP  (cytosol)
   Genes: TRUNC_050__k141_10972_20 and TRUNC_050__k141_10972_21

5. pyruvate:thiamin diphosphate acetaldehydetransferase (decarboxylating), EC 2.2.1.6
   Pyruvate + H+ + TPP => CO2 + 2-Hydroxyethyl-ThPP  (cytosol)
   Genes: TRUNC_050__k141_10972_20 and TRUNC_050__k141_10972_21

6. (S)-2-Aceto-2-hydroxybutanoate pyruvate-lyase (carboxylating), EC 2.2.1.6
   2-Hydroxyethyl-ThPP + 2-Oxobutyrate <=> TPP + 2-Aceto-2-hydroxybutanoate  (cytosol)
   Genes: TRUNC_050__k141_10972_20 and TRUNC_050__k141_10972_21

7. (S)-2-Aceto-2-hydroxybutanoate:NADP+ oxidoreductase (isomerizing), EC 1.1.1.86
   2-Aceto-2-hydroxybutanoate <=> (R)-3-Hydroxy-3-methyl-2-oxopentanoate  (cytosol)
   Genes: TRUNC_050__k141_10972_22

8. (R)-2,3-Dihydroxy-3-methylpentanoate:NADP+ oxidoreductase (isomerizing), EC 1.1.1.86
   NADP + 2,3-Dihydroxy-3-methylvalerate <=> H+ + NADPH + (R)-3-Hydroxy-3-methyl-2-oxopentanoate  (cytosol)
   Genes: TRUNC_050__k141_10972_22

9. ketol-acid reductoisomerase (2-Acetolactate), EC 1.1.1.86
   H+ + NADPH + 2-Aceto-2-hydroxybutanoate <=> NADP + 2,3-Dihydroxy-3-methylvalerate  (cytosol)
   Genes: TRUNC_050__k141_10972_22

10. (R)-2,3-Dihydroxy-3-methylpentanoate hydro-lyase, EC 4.2.1.9
   2,3-Dihydroxy-3-methylvalerate => H2O + 3MOP  (cytosol)
   Genes: TRUNC_050__k141_20443_144

11. dihydroxy-acid dehydratase (2,3-dihydroxy-3-methylpentanoate), EC 4.2.1.9
   2,3-Dihydroxy-3-methylvalerate => H2O + (R)-2-Oxo-3-methylpentanoate  (cytosol)
   Genes: TRUNC_050__k141_20443_144

12. pyruvate:2-oxobutanoate acetaldehydetransferase (decarboxylating), EC 2.2.1.6
   Pyruvate + H+ + 2-Oxobutyrate => CO2 + 2-Aceto-2-hydroxybutanoate  (cytosol)
   Genes: TRUNC_050__k141_10972_20 and TRUNC_050__k141_10972_21

13. pyruvate:pyruvate acetaldehydetransferase (decarboxylating), EC 2.2.1.6
   2 Pyruvate + H+ => CO2 + (2S)-2-hydroxy-2-methyl-3-oxobutanoate  (cytosol)
   Genes: TRUNC_050__k141_10972_20 and TRUNC_050__k141_10972_21

14. (S)-2-Acetolactate methylmutase, EC 1.1.1.86
   (2S)-2-hydroxy-2-methyl-3-oxobutanoate <=> 2-Oxo-3-hydroxyisovalerate  (cytosol)
   Genes: TRUNC_050__k141_10972_22

15. (R)-2,3-Dihydroxy-3-methylbutanoate:NADP+ oxidoreductase (isomerizing), EC 1.1.1.86
   NADP + 2,3-Dihydroxy-isovalerate <=> H+ + NADPH + 2-Oxo-3-hydroxyisovalerate  (cytosol)
   Genes: TRUNC_050__k141_10972_22

16. 2,3-Dihydroxy-3-methylbutanoate:NADP+ oxidoreductase (isomerizing), EC 1.1.1.86
   ALCTT + H+ + NADPH => NADP + 2,3-Dihydroxy-isovalerate  (cytosol)
   Genes: TRUNC_050__k141_10972_22

17. 2,3-Dihydroxy-3-methylbutanoate hydro-lyase, EC 4.2.1.9
   2,3-Dihydroxy-isovalerate => H2O + 3-Methyl-2-oxobutanoate  (cytosol)
   Genes: TRUNC_050__k141_20443_144

18. (R)-2,3-Dihydroxy-3-methylbutanoate hydro-lyase, EC 4.2.1.9
   (2R)-2,3-dihydroxy-3-methylbutanoate => H2O + 3-Methyl-2-oxobutanoate  (cytosol)
   Genes: TRUNC_050__k141_20443_144

Subsystem: pyruvate fermentation to isobutanol (engineered)